Oxidative Phosphorylation in bacterium SIT6
Subsystem of EMBL GEMs bacterium SIT6, a genome-scale metabolic model of bacterium SIT6. It holds 11 reactions and 10 genes.
The model file names no subsystems; reactions are grouped by the subsystem or pathway that their identifiers have in BiGG, VMH, KEGG or MetaCyc, so a group may be only a fragment of its pathway.

reaction | equation | compartment | EC | gene rule | PMID
CA2abc: Calcium transport via ABC system | ATP [cytosol] + H2O [cytosol] + Calcium [extracellular space] → ADP [cytosol] + Calcium [cytosol] + H+ [cytosol] + Phosphate [cytosol] | several | 3.6.3.8 | WP_062352899.1 | -
FRD7: Fumarate reductase | Fumarate + Ubiquinol-8 → Ubiquinone-8 + Succinate | cytosol | - | - | -
G3PD5: Glycerol-3-phosphate dehydrogenase (ubiquinone-8) | Glycerol 3-phosphate + Ubiquinone-8 → Dihydroxyacetone phosphate + Ubiquinol-8 | cytosol | - | WP_062350900.1 | -
G3PD6: Glycerol-3-phosphate dehydrogenase (menaquinone-8) | Glycerol 3-phosphate + Menaquinone 8 → Dihydroxyacetone phosphate + Menaquinol 8 | cytosol | - | WP_062350900.1 | -
GLCDpp: Glucose dehydrogenase (ubiquinone-8 as acceptor) (periplasm) | Ubiquinone-8 [cytosol] + D-Glucose [periplasm] + H2O [periplasm] → Ubiquinol-8 [cytosol] + D-Gluconate [periplasm] + H+ [periplasm] | several | - | WP_062351932.1 | -
NADH10: NADH dehydrogenase (menaquinone-8 & 0 protons) | H+ + Menaquinone 8 + NADH → Menaquinol 8 + NAD+ | cytosol | - | WP_062350715.1 | -
NADH5: NADH dehydrogenase (ubiquinone-8 ) | H+ + NADH + Ubiquinone-8 → NAD+ + Ubiquinol-8 | cytosol | - | WP_062350715.1 | -
TRDR: Thioredoxin reductase (NADPH) | H+ + NADPH + Oxidized thioredoxin → NADP+ + Reduced thioredoxin | cytosol | 1.8.1.9 | WP_062352793.1 or WP_062353124.1 or WP_062354321.1 or WP_062354536.1 or WP_062354657.1 or WP_062354909.1 | -
DMSOR2e: Dimethyl sulfoxide reductase (Demethylmenaquinol 8) | 2-Demethylmenaquinol 8 [cytosol] + Dimethyl sulfoxide [extracellular space] → 2-Demethylmenaquinone 8 [cytosol] + Dimethyl sulfide [extracellular space] + H2O [extracellular space] | several | - | - | -
G3PD7: Glycerol-3-phosphate dehydrogenase (demethylmenaquinone-8) | 2-Demethylmenaquinone 8 + Glycerol 3-phosphate → 2-Demethylmenaquinol 8 + Dihydroxyacetone phosphate | cytosol | 1.1.99.5 | WP_062350900.1 | -
NADH9: NADH dehydrogenase (demethylmenaquinone-8 & 0 protons) | 2-Demethylmenaquinone 8 + H+ + NADH → 2-Demethylmenaquinol 8 + NAD+ | cytosol | - | WP_062350715.1 | -